Borkfalkia_sp904373255_corn_gapFilled_adapted (ParkinsonLab/Chicken_microbiome): UDP-alpha-D-glucose biosynthesis I
Organism: an organism or community that the file does not name
5 reactions and 1 gene.

- Glucose-1-phosphate <=> D-glucose-6-phosphate in the cytosol. alpha-D-Glucose 1-phosphate 1,6-phosphomutase (EC 5.4.2.2, 2.7.5.1), encoded by k141_95_4513_5859. KEGG R08639; MetaNetX MNXR102548.
- Ribose 1-phosphate <=> ribose-5-phosphate in the cytosol. D-Ribose 1,5-phosphomutase (EC 5.4.2.2, 2.7.5.1), encoded by k141_95_4513_5859. MetaNetX MNXR106810.
- alpha-D-Hexose 1-phosphate <=> alpha-D-Hexose 6-phosphate in the cytosol. alpha-D-Hexose 1-phosphate 1,6-phosphomutase (EC 5.4.2.2, 2.7.5.1), encoded by k141_95_4513_5859. KEGG R03319; MetaNetX MNXR108091.
- Glucose-1-phosphate <=> beta-D-Glucose 6-phosphate in the cytosol. alpha-D-glucose 1,6-phosphomutase (EC 5.4.2.2, 2.7.5.1), encoded by k141_95_4513_5859.
- Ribose 1-phosphate <=> alpha-D-Ribose 5-phosphate in the cytosol. D-Ribose 1,5-phosphomutase (EC 5.4.2.2, 2.7.5.1), encoded by k141_95_4513_5859.